Androgen metabolism in Homo sapiens
Subsystem of blankName (saracardoso/Metabolic_Models), a genome-scale metabolic model of Homo sapiens. It holds 29 reactions and 23 genes.

1. MAR01945, EC 1.14.99.9
   H+ + NADPH + O2 + pregnenolone => 17alpha-hydroxypregnenolone + H2O + NADP+  (endoplasmic reticulum)
   Genes: CYP17A1 Closed in the default model.

2. MAR01960, EC 1.14.99.-
   17alpha-hydroxypregnenolone + NADPH + O2 <=> acetate + dehydroepiandrosterone + H2O + NADP+  (endoplasmic reticulum)
   Genes: CYP17A1 or BCO2
   Evidence: PMID 7578007, 10049998, 7578007, 10049998

3. MAR01968, EC 1.1.1.145
   dehydroepiandrosterone + NAD+ => 5-androstene-3,17-dione + H+ + NADH  (endoplasmic reticulum)
   Genes: HSD3B1 or HSD3B2 Closed in the default model.

4. MAR01971, EC 5.3.3.1
   5-androstene-3,17-dione + H+ + NAD+ => 4-androstene-3,17-dione + NADH  (endoplasmic reticulum)
   Genes: HSD3B1 or HSD3B2
   Evidence: PMID 2243100, 9536209 Closed in the default model.

5. MAR01974, EC 1.1.1.62, 1.1.1.64
   4-androstene-3,17-dione + H+ + NADPH => NADP+ + testosterone  (endoplasmic reticulum)
   Genes: HSD17B6 or HSD17B2 or HSD17B1 or HSD17B3 or HSD17B7 or HSD17B12 or AKR1C3 or HSD17B11 or HSD17B8
   Evidence: PMID 10049998 Closed in the default model.

6. MAR01977, EC 1.3.1.22
   H+ + NADPH + testosterone => 5-alpha-dihydrotestosterone + NADP+  (endoplasmic reticulum)
   Genes: SRD5A3 or SRD5A1 or SRD5A2
   Evidence: PMID 2339109, 1944596, 9208814, 17986282, 9536209 Closed in the default model.

7. MAR02015, EC 1.3.1.22
   4-androstene-3,17-dione + H+ + NADPH => 5alpha-androstane-3,17-dione + NADP+  (endoplasmic reticulum)
   Genes: SRD5A3 or SRD5A1 or SRD5A2 Closed in the default model.

8. MAR02017, EC 1.1.1.209, 1.1.1.213, 1.1.1.50
   5alpha-androstane-3,17-dione + H+ + NADH => androsterone + NAD+  (endoplasmic reticulum)
   Genes: AKR1C2 or AKR1C1 or AKR1C3 or AKR1C4 Closed in the default model.

9. MAR02019, EC 1.1.1.209, 1.1.1.213, 1.1.1.50
   5alpha-androstane-3,17-dione + H+ + NADPH => androsterone + NADP+  (endoplasmic reticulum)
   Genes: AKR1C2 or AKR1C1 or AKR1C3 or AKR1C4 Closed in the default model.

10. MAR02020, EC 3.1.6.2
   androsterone sulfate + H2O <=> androsterone + H+ + sulfate  (cytosol)
   Genes: STS
   Evidence: PMID 2969800

11. MAR02025, EC 3.1.6.2
   5-alpha-dihydrotestosterone + H+ + sulfate => 5alpha-dihydrotestosterone-sulfate + H2O  (cytosol)
   Genes: STS
   Evidence: PMID 11886493 Closed in the default model.

12. MAR01944, EC 1.14.99.9
   H+ + NADPH + O2 + pregnenolone => 17alpha-hydroxypregnenolone + H2O + NADP+  (cytosol)
   Genes: CYP17A1
   Evidence: PMID 10406467

13. MAR01958, EC 4.1.2.30
   17alpha-hydroxypregnenolone + 2 H+ + 2 NADPH + O2 => acetaldehyde + dehydroepiandrosterone + 2 H2O + 2 NADP+  (cytosol)
   Genes: CYP17A1
   Evidence: PMID 10406467, 9536209

14. MAR01967, EC 1.1.1.145
   dehydroepiandrosterone + NAD+ => 5-androstene-3,17-dione + H+ + NADH  (cytosol)
   Genes: HSD3B1 or HSD3B2 Closed in the default model.

15. MAR01970, EC 5.3.3.1
   5-androstene-3,17-dione + H+ + NAD+ => 4-androstene-3,17-dione + NADH  (cytosol)
   Genes: HSD3B1 or HSD3B2
   Evidence: PMID 2243100, 9536209 Closed in the default model.

16. MAR01973, EC 1.1.1.62, 1.1.1.64
   4-androstene-3,17-dione + H+ + NADPH => NADP+ + testosterone  (cytosol)
   Genes: HSD17B6 or HSD17B2 or HSD17B1 or HSD17B3 or HSD17B7 or HSD17B12 or AKR1C3 or HSD17B11 or HSD17B8
   Evidence: PMID 2197970, 8547185, 8075637, 9536209, 10049998

17. MAR01976, EC 1.3.1.22
   H+ + NADPH + testosterone => 5-alpha-dihydrotestosterone + NADP+  (cytosol)
   Genes: SRD5A3 or SRD5A1 or SRD5A2
   Evidence: PMID 2339109, 1944596, 9208814, 17986282, 9536209 Closed in the default model.

18. MAR01978, EC 1.1.1.50
   5-alpha-dihydrotestosterone + H+ + NADPH <=> 5alpha-androstane-3alpha,17beta-diol + NADP+  (cytosol)
   Genes: AKR1C4
   Evidence: PMID 11134149, 10487690

19. MAR02014, EC 1.3.1.3, 1.3.99.6
   4-androstene-3,17-dione + H+ + NADPH <=> 5alpha-androstane-3,17-dione + NADP+  (cytosol)
   Genes: AKR1D1

20. MAR02016, EC 1.1.1.209, 1.1.1.213, 1.1.1.50
   5alpha-androstane-3,17-dione + H+ + NADH => androsterone + NAD+  (cytosol)
   Genes: AKR1C2 or AKR1C1 or AKR1C3 or AKR1C4 Closed in the default model.

21. MAR02018, EC 1.1.1.209, 1.1.1.213, 1.1.1.50
   5alpha-androstane-3,17-dione + H+ + NADPH => androsterone + NADP+  (cytosol)
   Genes: AKR1C2 or AKR1C1 or AKR1C3 or AKR1C4 Closed in the default model.

22. MAR01969, EC 2.8.2.4
   dehydroepiandrosterone + PAPS => dehydroepiandrosterone sulfate + H+ + PAP  (cytosol)
   Genes: SULT1E1
   Evidence: PMID 7589785, 10049998

23. MAR01959, EC 1.14.99.-
   17alpha-hydroxypregnenolone + NADPH + O2 => acetate + dehydroepiandrosterone + H2O + NADP+  (cytosol)
   Genes: CYP17A1 or BCO2
   Evidence: PMID 7578007, 10049998, 7578007, 10049998 Closed in the default model.

24. MAR01962, EC 2.8.2.2
   17alpha-hydroxypregnenolone + PAPS => 17alpha-hydroxypregnenolone sulfate + H+ + PAP  (cytosol)
   Genes: SULT2B1
   Evidence: PMID 1606923, 10049998

25. MAR01963, EC 3.1.6.2
   17alpha-hydroxypregnenolone sulfate + H2O => 17alpha-hydroxypregnenolone + H+ + sulfate  (cytosol)
   Genes: STS
   Evidence: PMID 1606923, 10049998 Closed in the default model.

26. MAR01982, EC 1.1.1.145
   17alpha-hydroxypregnenolone + NAD+ => H+ + NADH + pregn-5-ene-3,20-dione-17-ol  (cytosol)
   Genes: HSD3B1 or HSD3B2
   Evidence: PMID 2243100, 2770297, 1944309, 12832414 Closed in the default model.

27. MAR01983, EC 5.3.3.1
   pregn-5-ene-3,20-dione-17-ol => 17alpha-hydroxyprogesterone  (cytosol)
   Genes: HSD3B1 or HSD3B2
   Evidence: PMID 2243100 Closed in the default model.

28. MAR01952, EC 2.8.2.2
   PAPS + pregnenolone => H+ + PAP + pregnenolone sulfate  (cytosol)
   Genes: SULT2B1

29. MAR01953, EC 3.1.6.2
   H2O + pregnenolone sulfate => H+ + pregnenolone + sulfate  (cytosol)
   Genes: STS
   Evidence: PMID 10049998, 1606923 Closed in the default model.